Citric Acid Cycle in Isoptericola variabilis 225
Subsystem of KBase model GCF_000215105.1, a genome-scale metabolic model of Isoptericola variabilis 225. It holds 3 reactions and 7 genes.
The model file names no subsystems; reactions are grouped by the subsystem or pathway that their identifiers have in BiGG, VMH, KEGG or MetaCyc, so a group may be only a fragment of its pathway.

1. fumarate reductase (rxn08528_c0), EC 1.3.99.1
   Fumarate + 2-Demethylmenaquinol 8 <-> Succinate + 2-Demethylmenaquinone 8  (cytosol)
   Genes: (ISOVA_RS04820 and ISOVA_RS08480) or (ISOVA_RS04825 and ISOVA_RS04830) or (ISOVA_RS04820 and ISOVA_RS04815 and ISOVA_RS08480 and ISOVA_RS08475)

2. fumarate reductase (rxn08527_c0), EC 1.3.99.1
   Fumarate + Menaquinol 8 <-> Succinate + Menaquinone 8  (cytosol)
   Genes: (ISOVA_RS04820 and ISOVA_RS08480) or (ISOVA_RS04825 and ISOVA_RS04830) or (ISOVA_RS04820 and ISOVA_RS04815 and ISOVA_RS08480 and ISOVA_RS08475)

3. Malate dehydrogenase (menaquinone 8 as acceptor) (rxn08901_c0), EC 1.1.99.16
   L-Malate + Menaquinone 8 -> Oxaloacetate + Menaquinol 8  (cytosol)
   Genes: ISOVA_RS10180